filtered-Reactions.tbl (DriesClose/Validation-PaRMMoSaHN): 4-aminobutanoate degradation III
Organism: an organism or community that the file does not name
5 reactions and 3 genes.

- 2-Oxoglutarate + beta-Alanine ⇌ L-Glutamate + 3-Oxopropanoate in the cytosol. beta-alanine:2-oxoglutarate aminotransferase (EC 2.6.1.19), encoded by BCPNCO_07120 or BCPNCO_07445.
- 2-Oxoglutarate + GABA ⇌ L-Glutamate + 4-Oxobutanoate in the cytosol. 4-Aminobutanoate:2-oxoglutarate aminotransferase (EC 2.6.1.19), encoded by BCPNCO_07445.
- H2O + NAD + 4-Oxobutanoate → 2 H+ + NADH + Succinate in the cytosol. Succinate-semialdehyde:NAD+ oxidoreductase (EC 1.2.1.24), encoded by BCPNCO_18690.
- H2O + NADP + 4-Oxobutanoate → 2 H+ + NADPH + Succinate in the cytosol. Succinate-semialdehyde:NADP+ oxidoreductase (EC 1.2.1.79), encoded by BCPNCO_18690.
- H+ + NADPH + 4-Oxobutanoate → NADP + 4-Hydroxybutanoate in the cytosol. 4-hydroxybutanoate:NADP+ oxidoreductase (EC 1.2.1.16), encoded by BCPNCO_18690.